Organism: Homo sapiens
Category: Metabolite Pathway / Metabolic

Description:
A triglyceride (TG, triacylglycerol, TAG, or triacylglyceride) is an ester derived from glycerol and three fatty acids. Triglycerides are the main constituents of body fat in humans and other animals, as well as vegetable fat. They are also present in the blood to enable the bidirectional transference of adipose fat and blood glucose from the liver, and are a major component of human skin oils. (Wikipedia) De novo biosynthesis of triglycerides is also known as the phosphatidic acid pathway, and it is mainly associated with the liver and adipose tissue. All membrane-localized enzymes are coloured dark green in the image. First, dihydroxyacetone phosphate (or glycerone phosphate) from glycolysis is used by the cytosolic enzyme glycerol-3-phosphate dehydrogenase [NAD(+)] to synthesize sn-glycerol 3-phosphate. Second, the mitochondrial outer membrane enzyme glycerol-3-phosphate acyltransferase esterifies an acyl-group to the sn-1 position of sn-glycerol 3-phosphate to form 1-acyl-sn-glycerol 3-phosphate (lysophosphatidic acid or LPA). The next three steps are localized to the endoplasmic reticulum membrane. The enzyme 1-acyl-sn-glycerol-3-phosphate acyltransferase converts LPA into phosphatidic acid (1,2-diacyl-sn-glycerol 3-phosphate) by esterifying an acyl-group to the sn-2 position of the glycerol backbone. Next, magnesium-dependent phosphatidate phosphatase catalyzes the conversion of phosphatidic acid into diacylglycerol. Last, the enzyme diacylglycerol O-acyltransferase synthesizes triacylglycerol from diacylglycerol and a fatty acyl-CoA.

Proteins:
Glycerol-3-phosphate acyltransferase 1, mitochondrial (GPAM, Q9HCL2); Glycerol-3-phosphate dehydrogenase [NAD(+)], cytoplasmic (GPD1, P21695); 1-acyl-sn-glycerol-3-phosphate acyltransferase alpha (AGPAT1, Q99943); Diacylglycerol O-acyltransferase 1 (DGAT1, O75907); Phosphatidate phosphatase LPIN1 (LPIN1, Q14693)

Metabolites:
Clupanodonoyl-CoA; Coenzyme A; DG(18:1(9Z)/18:1(11Z)/0:0); Dihydroxyacetone phosphate; Glycerol 3-phosphate; Hydrogen Ion; LPA(18:1(9Z)/0:0); NAD; NADH; Oleoyl-CoA; PA(18:1(9Z)/18:1(11Z)); Phosphate; TG(18:1(9Z)/18:1(11Z)/22:5(7Z,10Z,13Z,16Z,19Z)); Water; cis-Vaccenoyl-CoA

Steps:
1. NADH + Dihydroxyacetone phosphate + Hydrogen Ion => NAD + Glycerol 3-phosphate; catalysed by Glycerol-3-phosphate dehydrogenase [NAD(+)], cytoplasmic (GPD1)
2. Oleoyl-CoA + Glycerol 3-phosphate => Coenzyme A + LPA(18:1(9Z)/0:0); catalysed by Glycerol-3-phosphate acyltransferase 1, mitochondrial (GPAM)
3. LPA(18:1(9Z)/0:0) + cis-Vaccenoyl-CoA => Coenzyme A + PA(18:1(9Z)/18:1(11Z)); catalysed by 1-acyl-sn-glycerol-3-phosphate acyltransferase alpha (AGPAT1)
4. Water + PA(18:1(9Z)/18:1(11Z)) => DG(18:1(9Z)/18:1(11Z)/0:0) + Phosphate; catalysed by Phosphatidate phosphatase LPIN1 (LPIN1)
5. Clupanodonoyl-CoA + DG(18:1(9Z)/18:1(11Z)/0:0) => Coenzyme A + TG(18:1(9Z)/18:1(11Z)/22:5(7Z,10Z,13Z,16Z,19Z)); catalysed by Diacylglycerol O-acyltransferase 1 (DGAT1)

Linked pathways:
Glycolysis via Dihydroxyacetone phosphate

References:
PMID 18238778, PMID 21873652, PMID 16214399, PMID 8944226, PMID 24549054, PMID 7772607, PMID 14702039, PMID 17974005

Pathway: De Novo Triacylglycerol Biosynthesis TG(18:1(9Z)/18:1(11Z)/22:5(7Z,10Z,13Z,16Z,19Z)) (SMP0022293, PW023168)